Model Exported from COBRA Toolbox (emilpaulitz/PCM): MetaCyc:L-histidine biosynthesis
Organism: an organism or community that the file does not name
8 reactions and 4 genes.

reaction | equation | compartment | EC | gene rule | PMID
1-(5-phospho-D-ribosyl)-ATP:diphosphate phospho-alpha-D-ribosyl-transferase | Diphosphate, Pyrophosphate + 1-(5-Phospho-D-ribosyl)-ATP <=> Adenosine 5-triphosphate + 6 H+, proton + 5-Phosphoribosyl 1-pyrophosphate | chloroplast | 2.4.2.17 | - | -
5-Amino-2-oxopentanoate:2-oxoglutarate aminotransferase | alpha-Ketoglutarate, 2-Oxoglutarate + H+, proton + L-Histidinol phosphate <=> Glutamate + 3-(Imidazol-4-yl)-2-oxopropyl phosphate | chloroplast | 2.6.1.9 | - | -
L-histidinol-phosphate phosphohydrolase | H2O, water + L-Histidinol phosphate => Orthophosphate + 2 H+, proton + L-histidinol | chloroplast | 3.1.3.15 | - | -
D-erythro-1-(Imidazol-4-yl)glycerol 3-phosphate hydro-lyase | D-erythro-1-(Imidazol-4-yl)glycerol 3-phosphate => H2O, water + 3-(Imidazol-4-yl)-2-oxopropyl phosphate | chloroplast | 4.2.1.19 | LOC100843014 or lcl_NC_016135.3_prot_XP_003580556.1_2797 | -
Phosphoribosyl-ATP pyrophosphohydrolase | H2O, water + 1-(5-Phospho-D-ribosyl)-ATP => Diphosphate, Pyrophosphate + 3 H+, proton + Phosphoribosyl-AMP | chloroplast | 3.6.1.31 | LOC100840720 | -
1-(5-phospho-D-ribosyl)-AMP 1,6-hydrolase | H2O, water + Phosphoribosyl-AMP => 5-(5-Phospho-D-ribosylaminoformimino)-1-(5-phosphoribosyl)-imidazole-4-carboxamide | chloroplast | 3.5.4.19 | LOC100840720 | -
N-(5'-phospho-D-ribosylformimino)-5-amino-1- (5''-phospho-D-ribosyl)-4-imidazolecarboxamide ketol-isomerase; | 5-(5-Phospho-D-ribosylaminoformimino)-1-(5-phosphoribosyl)-imidazole-4-carboxamide => N-(5'-Phospho-D-1'-ribulosylformimino)-5-amino-1-(5''-phospho-D-ribosyl)-4-imidazolecarboxamide | chloroplast | 5.3.1.16 | LOC100845389 | -
5-[(5-phospho-1-deoxy-D-ribulos-1-ylamino)methylideneamino]-1-(5-phospho-beta-D-ribosyl)imidazole-4-carboxamide D-erythro-1-(imidazol-4-yl)glycerol 3-phosphate-lyase (L-glutamine-hydrolysing; 5-amino-1-(5-phospho-beta-D-ribosyl)imidazole-4-carboxamide-forming) | Glutamine + N-(5'-Phospho-D-1'-ribulosylformimino)-5-amino-1-(5''-phospho-D-ribosyl)-4-imidazolecarboxamide => Glutamate + 3 H+, proton + D-erythro-1-(Imidazol-4-yl)glycerol 3-phosphate + 5-amino-1-(5-phospho-D-ribosyl)imidazole-4-carboxamide | chloroplast | 4.3.2.10 | - | -